A KEGG organism pathway
Organism: Azotobacter vinelandii CA6 (Prokaryotes > Bacteria > other Gammaproteobacteria > Azotobacter)
Projected from a reference pathway through KEGG orthologs, so not all of it need apply to this organism.

[Reaction sequence 1]
1) D-Fructose 6-phosphate => D-Glucosamine 6-phosphate. L-Glutamine + D-Fructose 6-phosphate <=> L-Glutamate + D-Glucosamine 6-phosphate (R00768, EC 2.6.1.16). Catalysed by glutamine---fructose-6-phosphate transaminase (isomerizing): glmS (AvCA6_51890).
2) D-Glucosamine 6-phosphate => alpha-D-Glucosamine 1-phosphate. alpha-D-Glucosamine 1-phosphate <=> D-Glucosamine 6-phosphate (R02060, EC 5.4.2.10). Catalysed by phosphoglucosamine mutase: glmM (AvCA6_42860).
3) alpha-D-Glucosamine 1-phosphate => N-Acetyl-alpha-D-glucosamine 1-phosphate. Acetyl-CoA + alpha-D-Glucosamine 1-phosphate <=> CoA + N-Acetyl-alpha-D-glucosamine 1-phosphate (R05332, EC 2.3.1.157). Catalysed by bifunctional UDP-N-acetylglucosamine pyrophosphorylase / glucosamine-1-phosphate N-acetyltransferase: AvCA6_51490, glmU (AvCA6_51920).
4) N-Acetyl-alpha-D-glucosamine 1-phosphate => UDP-N-acetyl-alpha-D-glucosamine. UTP + N-Acetyl-alpha-D-glucosamine 1-phosphate <=> Diphosphate + UDP-N-acetyl-alpha-D-glucosamine (R00416, EC 2.7.7.23). Catalysed by bifunctional UDP-N-acetylglucosamine pyrophosphorylase / glucosamine-1-phosphate N-acetyltransferase: AvCA6_51490, glmU.
5) UDP-N-acetyl-alpha-D-glucosamine => UDP-N-acetyl-3-(1-carboxyvinyl)-D-glucosamine. Phosphoenolpyruvate + UDP-N-acetyl-alpha-D-glucosamine <=> UDP-N-acetyl-3-(1-carboxyvinyl)-D-glucosamine + Orthophosphate (R00660, EC 2.5.1.7). Catalysed by UDP-N-acetylglucosamine 1-carboxyvinyltransferase: murA (AvCA6_12910).
6) UDP-N-acetyl-3-(1-carboxyvinyl)-D-glucosamine => UDP-N-acetylmuramate. UDP-N-acetylmuramate + NAD+ <=> UDP-N-acetyl-3-(1-carboxyvinyl)-D-glucosamine + NADH + H+ (R03191, EC 1.3.1.98). Catalysed by UDP-N-acetylmuramate dehydrogenase: murB (AvCA6_14800). Alternatively: UDP-N-acetylmuramate + NADP+ <=> UDP-N-acetyl-3-(1-carboxyvinyl)-D-glucosamine + NADPH + H+ (R03192, EC 1.3.1.98). Catalysed by UDP-N-acetylmuramate dehydrogenase: murB.

[Reaction sequence 2]
1) D-Ribulose 5-phosphate => D-Arabinose 5-phosphate. D-Arabinose 5-phosphate <=> D-Ribulose 5-phosphate (R01530, EC 5.3.1.13). Catalysed by arabinose-5-phosphate isomerase: kpsF (AvCA6_12840).
2) D-Arabinose 5-phosphate => 3-Deoxy-D-manno-octulosonate 8-phosphate. 3-Deoxy-D-manno-octulosonate 8-phosphate + Orthophosphate <=> Phosphoenolpyruvate + D-Arabinose 5-phosphate + H2O (R03254, EC 2.5.1.55). Catalysed by 2-dehydro-3-deoxyphosphooctonate aldolase (KDO 8-P synthase): kdsA (AvCA6_24680), kdsA2 (AvCA6_38800).
3) 3-Deoxy-D-manno-octulosonate 8-phosphate => 3-Deoxy-D-manno-octulosonate. 3-Deoxy-D-manno-octulosonate 8-phosphate + H2O <=> 3-Deoxy-D-manno-octulosonate + Orthophosphate (R03350, EC 3.1.3.45). Catalysed by 3-deoxy-D-manno-octulosonate 8-phosphate phosphatase (KDO 8-P phosphatase): AvCA6_12830.
4) 3-Deoxy-D-manno-octulosonate => CMP-3-deoxy-D-manno-octulosonate. CTP + 3-Deoxy-D-manno-octulosonate <=> Diphosphate + CMP-3-deoxy-D-manno-octulosonate (R03351, EC 2.7.7.38). Catalysed by 3-deoxy-manno-octulosonate cytidylyltransferase (CMP-KDO synthetase): kdsB (AvCA6_14780).

[Reaction sequence 3]
1) D-Glucose 1-phosphate => dTDP-glucose. dTTP + D-Glucose 1-phosphate <=> Diphosphate + dTDP-glucose (R02328, EC 2.7.7.24). Catalysed by glucose-1-phosphate thymidylyltransferase: rfbA (AvCA6_15940).
2) dTDP-glucose => dTDP-4-oxo-6-deoxy-D-glucose. dTDP-glucose <=> dTDP-4-oxo-6-deoxy-D-glucose + H2O (R06513, EC 4.2.1.46). Catalysed by dTDP-glucose 4,6-dehydratase: rfbB (AvCA6_15920).
3) dTDP-4-oxo-6-deoxy-D-glucose <=> dTDP-4-dehydro-beta-L-rhamnose (R06514, EC 5.1.3.13). Catalysed by dTDP-4-dehydrorhamnose 3,5-epimerase: rfbC (AvCA6_15950), rfbC2 (AvCA6_27760).
4) dTDP-4-dehydro-beta-L-rhamnose => dTDP-L-rhamnose. dTDP-L-rhamnose + NADP+ <=> dTDP-4-dehydro-beta-L-rhamnose + NADPH + H+ (R02777, EC 1.1.1.133). Catalysed by dTDP-4-dehydrorhamnose reductase: AvCA6_06570, rfbD (AvCA6_15930).

[Reaction sequence 4]
1) UDP-N-acetyl-alpha-D-glucosamine => UDP-N-acetyl-2-amino-2-deoxy-D-glucuronate. UDP-N-acetyl-alpha-D-glucosamine + 2 NAD+ + H2O <=> UDP-N-acetyl-2-amino-2-deoxy-D-glucuronate + 2 NADH + 2 H+ (R00421, EC 1.1.1.136). Catalysed by UDP-N-acetyl-D-glucosamine/UDP-N-acetyl-D-galactosamine dehydrogenase: wbpO (AvCA6_29910).
2) UDP-N-acetyl-2-amino-2-deoxy-D-glucuronate <=> UDP-N-acetyl-D-galactosaminuronic acid (R08706, EC 5.1.3.45). Catalysed by UDP-N-acetylglucosamine/UDP-N-acetyl-alpha-D-glucosaminouronate 4-epimerase: wbpP (AvCA6_29920).
3) From the substrate of step 1: UDP-N-acetyl-alpha-D-glucosamine <=> UDP-N-acetyl-D-galactosamine (R00418, EC 5.1.3.7). Catalysed by UDP-N-acetylglucosamine/UDP-N-acetyl-alpha-D-glucosaminouronate 4-epimerase: wbpP.
4) UDP-N-acetyl-D-galactosamine => UDP-N-acetyl-D-galactosaminuronic acid. UDP-N-acetyl-D-galactosamine + 2 NAD+ + H2O <=> UDP-N-acetyl-D-galactosaminuronic acid + 2 NADH + 2 H+ (R06894, EC 1.1.1.-). Catalysed by UDP-N-acetyl-D-glucosamine/UDP-N-acetyl-D-galactosamine dehydrogenase: wbpO.

[Reaction sequence 5]
1) 1,6-Anhydro-N-acetyl-beta-muramate => N-Acetylmuramic acid 6-phosphate. ATP + 1,6-Anhydro-N-acetyl-beta-muramate + H2O <=> ADP + N-Acetylmuramic acid 6-phosphate (R12755, EC 2.7.1.170). Catalysed by anhydro-N-acetylmuramic acid kinase: anmK (AvCA6_46010).
2) N-Acetylmuramic acid 6-phosphate => N-Acetylmuramate. N-Acetylmuramic acid 6-phosphate + H2O <=> N-Acetylmuramate + Orthophosphate (R11785, EC 3.1.3.105). Catalysed by N-acetyl-D-muramate 6-phosphate phosphatase: gph (AvCA6_15750).
3) N-Acetylmuramate => N-Acetylmuramic acid alpha-1-phosphate. N-Acetylmuramate + ATP <=> N-Acetylmuramic acid alpha-1-phosphate + ADP (R11024, EC 2.7.1.221). Catalysed by N-acetylmuramate 1-kinase: AvCA6_46790.
4) N-Acetylmuramic acid alpha-1-phosphate => UDP-N-acetylmuramate. N-Acetylmuramic acid alpha-1-phosphate + UTP <=> UDP-N-acetylmuramate + Diphosphate (R11025, EC 2.7.7.99). Catalysed by N-acetyl-alpha-D-muramate 1-phosphate uridylyltransferase: AvCA6_46780.

[Reaction sequence 6]
1) alpha-D-Glucose => alpha-D-Glucose 6-phosphate. ATP + alpha-D-Glucose <=> ADP + alpha-D-Glucose 6-phosphate (R01786, EC 2.7.1.2). Catalysed by glucokinase: glk (AvCA6_04130), glk2 (AvCA6_15690).
2) alpha-D-Glucose 6-phosphate => D-Glucose 1-phosphate. D-Glucose 1-phosphate <=> alpha-D-Glucose 6-phosphate (R00959, EC 5.4.2.2). Catalysed by phosphomannomutase / phosphoglucomutase: algC (AvCA6_02910).
3) D-Glucose 1-phosphate => UDP-glucose. UTP + D-Glucose 1-phosphate <=> Diphosphate + UDP-glucose (R00289, EC 2.7.7.9). Catalysed by UTP--glucose-1-phosphate uridylyltransferase: galU (AvCA6_24990).

[Reaction sequence 7]
1) D-Fructose 6-phosphate <=> D-Mannose 6-phosphate. D-Mannose 6-phosphate <=> D-Fructose 6-phosphate (R00772, EC 5.3.1.8). Catalysed by mannose-1-phosphate guanylyltransferase / mannose-6-phosphate isomerase: algA (AvCA6_10860).
2) D-Mannose 6-phosphate <=> D-Mannose 1-phosphate (R01818, EC 5.4.2.8). Catalysed by phosphomannomutase / phosphoglucomutase: algC.
3) D-Mannose 1-phosphate => GDP-mannose. GTP + D-Mannose 1-phosphate <=> Diphosphate + GDP-mannose (R00885, EC 2.7.7.13). Catalysed by mannose-1-phosphate guanylyltransferase / mannose-6-phosphate isomerase: algA.

[Reaction sequence 8]
1) UDP-glucose => UDP-glucuronate. UDP-glucose + H2O + 2 NAD+ <=> UDP-glucuronate + 2 NADH + 2 H+ (R00286, EC 1.1.1.22). Catalysed by UDPglucose 6-dehydrogenase: AvCA6_12150, AvCA6_27790, AvCA6_29960.
2) UDP-glucuronate <=> UDP-D-galacturonate (R01385, EC 5.1.3.6). Catalysed by UDP-glucuronate 4-epimerase: AvCA6_05410.

[Reaction sequence 9 (genes listed for only part of it)]
1) Sedoheptulose 7-phosphate <=> D-glycero-beta-D-manno-Heptose 7-phosphate (R05645, EC 5.3.1.28). Catalysed by D-sedoheptulose 7-phosphate isomerase: gmhA (AvCA6_13120).
2) D-glycero-beta-D-manno-Heptose 7-phosphate => D-glycero-beta-D-manno-Heptose 1,7-bisphosphate. ATP + D-glycero-beta-D-manno-Heptose 7-phosphate <=> ADP + D-glycero-beta-D-manno-Heptose 1,7-bisphosphate (R05646, EC 2.7.1.167). Catalysed by D-beta-D-heptose 7-phosphate kinase / D-beta-D-heptose 1-phosphate adenosyltransferase: rfaE (AvCA6_44680).
3) D-glycero-beta-D-manno-Heptose 1,7-bisphosphate => D-glycero-beta-D-manno-Heptose 1-phosphate. D-glycero-beta-D-manno-Heptose 1,7-bisphosphate + H2O <=> D-glycero-beta-D-manno-Heptose 1-phosphate + Orthophosphate (R05647, EC 3.1.3.82). Catalysed by D-glycero-D-manno-heptose 1,7-bisphosphate phosphatase: AvCA6_00090.
4) D-glycero-beta-D-manno-Heptose 1-phosphate => ADP-D-glycero-beta-D-manno-heptose. ATP + D-glycero-beta-D-manno-Heptose 1-phosphate <=> Diphosphate + ADP-D-glycero-beta-D-manno-heptose (R05644, EC 2.7.7.70). Catalysed by D-beta-D-heptose 7-phosphate kinase / D-beta-D-heptose 1-phosphate adenosyltransferase: rfaE.
5) ADP-D-glycero-beta-D-manno-heptose => ADP-L-glycero-beta-D-manno-heptose. Reaction R05176. No gene is listed for this step.

[Reaction sequence 10 (genes listed for only part of it)]
1) D-Glucose 1-phosphate => CDP-glucose. CTP + D-Glucose 1-phosphate <=> Diphosphate + CDP-glucose (R00956, EC 2.7.7.33). Catalysed by glucose-1-phosphate cytidylyltransferase: rfbF (AvCA6_27780).
2) CDP-glucose => CDP-4-dehydro-6-deoxy-D-glucose. CDP-glucose <=> CDP-4-dehydro-6-deoxy-D-glucose + H2O (R02426, EC 4.2.1.45). Catalysed by CDP-glucose 4,6-dehydratase: rfbG (AvCA6_27770).
3) CDP-4-dehydro-6-deoxy-D-glucose => CDP-4-dehydro-3,6-dideoxy-D-glucose. CDP-4-dehydro-3,6-dideoxy-D-glucose + NAD+ + H2O <=> CDP-4-dehydro-6-deoxy-D-glucose + NADH + H+ (R03391, EC 1.17.1.1). Catalysed by CDP-4-dehydro-6-deoxyglucose reductase, E3: AvCA6_42100, AvCA6_47390. Alternatively: CDP-4-dehydro-3,6-dideoxy-D-glucose + NADP+ + H2O <=> CDP-4-dehydro-6-deoxy-D-glucose + NADPH + H+ (R03392, EC 1.17.1.1). Catalysed by CDP-4-dehydro-6-deoxyglucose reductase, E3: AvCA6_42100, AvCA6_47390.
4) CDP-4-dehydro-3,6-dideoxy-D-glucose => CDP-abequose. Reaction R08711. No gene is listed for this step.

[Reaction sequence 11 (genes listed for only part of it)]
1) Sedoheptulose 7-phosphate <=> D-glycero-alpha-D-manno-Heptose 7-phosphate (R09769, EC 5.3.1.28). Catalysed by D-sedoheptulose 7-phosphate isomerase: gmhA.
2) D-glycero-alpha-D-manno-Heptose 7-phosphate => D-glycero-alpha-D-manno-Heptose 1,7-bisphosphate. Reaction R09770. No gene is listed for this step.
3) D-glycero-alpha-D-manno-Heptose 1,7-bisphosphate => D-glycero-alpha-D-manno-Heptose 1-phosphate. D-glycero-alpha-D-manno-Heptose 1,7-bisphosphate + H2O <=> D-glycero-alpha-D-manno-Heptose 1-phosphate + Orthophosphate (R09771, EC 3.1.3.83). Catalysed by D-glycero-D-manno-heptose 1,7-bisphosphate phosphatase: AvCA6_00090.
4) D-glycero-alpha-D-manno-Heptose 1-phosphate => GDP-D-glycero-alpha-D-manno-heptose. Reaction R09772. No gene is listed for this step.

[Further reactions]
* UDP-N-acetyl-alpha-D-glucosamine => UDP-2-acetamido-4-dehydro-2,6-dideoxyglucose. UDP-N-acetyl-alpha-D-glucosamine <=> UDP-2-acetamido-4-dehydro-2,6-dideoxyglucose + H2O (R10266, EC 4.2.1.135). Catalysed by UDP-N-acetylglucosamine 4,6-dehydratase: AvCA6_30080.
* UDP-glucose <=> UDP-alpha-D-galactose (R00291, EC 5.1.3.2). Catalysed by UDP-glucose 4-epimerase: AvCA6_06580, galE (AvCA6_44740).
* GDP-mannose => GDP-D-mannuronate. GDP-mannose + H2O + 2 NAD+ <=> GDP-D-mannuronate + 2 NADH + 2 H+ (R00880, EC 1.1.1.132). Catalysed by GDP-mannose 6-dehydrogenase: algD (AvCA6_10970).
* alpha-D-Glucose 6-phosphate <=> D-Fructose 6-phosphate (R13199, EC 5.3.1.9). Catalysed by glucose-6-phosphate isomerase: pgi (AvCA6_16630), pgi2 (AvCA6_17650), pgi3 (AvCA6_42740).
* N-Acetyl-D-glucosamine => N-Acetyl-alpha-D-glucosamine 1-phosphate. N-Acetyl-D-glucosamine + ATP <=> N-Acetyl-alpha-D-glucosamine 1-phosphate + ADP (R08968, EC 2.7.1.162, 2.7.1.-). Catalysed by N-acetylmuramate 1-kinase: AvCA6_46790.
* D-Fructose => D-Fructose 6-phosphate. ATP + D-Fructose <=> ADP + D-Fructose 6-phosphate (R00760, EC 2.7.1.4). Catalysed by fructokinase: AvCA6_16610, AvCA6_17670.

The pathway described above: Biosynthesis of nucleotide sugars - Azotobacter vinelandii CA6
KEGG pathway avd01250
Class: Pathway map

[Modules complete in this genome]
* CMP-KDO biosynthesis, ribulose-5P => CMP-KDO (M00063)
* UDP-Glc biosynthesis, Glc => UDP-Glc (M00549)
* dTDP-L-Rha biosynthesis, Glc-1P => dTDP-L-Rha (M00793)
* UDP-GlcNAc biosynthesis, prokaryotes, Fru-6P => UDP-GlcNAc (M00909)
* UDP-MurNAc biosynthesis, Fru-6P => UDP-MurNAc (M00995)
* UDP-GalNAcA biosynthesis, UDP-GlcNAc => UDP-GalNAcA (M01036)
* UDP-GlcA/GalA biosynthesis, UDP-Glc => UDP-GlcA => UDP-GalA (M00999)
* UDP-MurNAc biosynthesis, anhMurNAc => UDP-MurNAc (M00996)
* GDP-Man biosynthesis, Fru-6P => GDP-Man (M01000)
